One subsystem of 1639133.19 (emmamglass/ProbioticsAndWomensHealth), a genome-scale metabolic model of Citrobacter portucalensis: 32 reactions and 52 genes.
The model file names no subsystems; reactions are grouped by the subsystem or pathway that their identifiers have in BiGG, VMH, KEGG or MetaCyc, so a group may be only a fragment of its pathway.
Identifiers like cpot:FOB25_03105 are KEGG genes, often of other species, which seem to stand in for this genome's matching genes.

1. Phenylalanine Transaminase, EC 2.6.1.1, 2.6.1.5, 2.6.1.57
   L-Glutamate + Phenylpyruvate ⇌ 2-Oxoglutarate + L-Phenylalanine  (cytosol)
   Genes: cpot:FOB25_03105 or cpot:FOB25_09585 or cpot:FOB25_20355

2. L-Phenylalanine Carboxy-Lyase (Phenylethylamine-Forming), EC 4.1.1.28, 4.1.1.53
   L-Phenylalanine + H+ → Phenethylamine + CO2  (cytosol)
   Genes: mag:amb2852

3. L-Phenylalanine:Oxygen Oxidoreductase (Decarboxylating), EC 1.11.1.21, 1.11.1.7, 1.13.12.9
   O2 + L-Phenylalanine → H2O + CO2 + 2-Phenylacetamide  (cytosol)
   Genes: cpot:FOB25_10235

4. 2-phenylacetamide amidohydrolase, EC 3.5.1.4
   2-Phenylacetamide + H2O + H+ ⇌ NH3 + PACT  (cytosol)
   Genes: lagg:B0E33_10030 or vei:Veis_0353

5. Phenylacetate-Coa Ligase, EC 6.2.1.30
   PACT + ATP + CoA → PPi + AMP + 2 H+ + Phenylacetyl-CoA  (cytosol)
   Genes: dov:DSCO28_35770 or dba:Dbac_1405 or cyo:CD187_14225 or dalk:DSCA_28400 or dwd:DSCW_47150

6. Phenylacetyl-Coa:Oxygen Oxidoreductase (1,2-Epoxidizing), EC 1.14.13.149
   Phenylacetyl-CoA + NADPH + O2 + H+ → 2-(1,2-Epoxy-1,2-dihydrophenyl)acetyl-CoA + H2O + NADP  (cytosol)
   Genes: wfu:AXE80_01435 or cpot:FOB25_02005 or klw:DA718_15570 or pob:LPB03_08155 or cpot:FOB25_02010 or cyo:CD187_14275 or cpot:FOB25_02000 or snz:DC008_03770

7. phenylacetyl-CoA:quinone oxidoreductase, EC 1.17.5.1
   2 Chinone + H2O + Phenylacetyl-CoA ⇌ Phenylglyoxylyl-CoA + 2 Quinol  (cytosol)
   Genes: tmz:Tmz1t_0200 or eba:ebA5395 or azd:CDA09_15505

8. phenylglyoxylyl-CoA hydrolase, EC 3.1.2.25
   H2O + Phenylglyoxylyl-CoA → Benzoylformate + CoA + H+  (cytosol)
   Genes: tmz:Tmz1t_0200 or eba:ebA5395 or azd:CDA09_15505

9. R09840, EC 3.1.2.-
   H2O + Phenylacetyl-CoA → 2-phenylacetate + CoA + H+  (cytosol)
   Genes: cyo:CD187_14235

10. L-Phenylalanine Ammonia-Lyase (Trans-Cinnamate-Forming), EC 4.3.1.24, 4.3.1.25, 4.3.1.5
   L-Phenylalanine → (E)-Cinnamate + NH3  (cytosol)

11. Phenylpropanoate:NAD+ delta2-oxidoreductase, EC 1.3.1.31
   (E)-Cinnamate + NADH + H+ ⇌ Phenylpropanoate + NAD  (cytosol)
   Genes: tep:TepRe1_1798

12. 3-phenylpropanoate,NADH:oxygen oxidoreductase (2,3-hydroxylating), EC 1.14.12.19
   NADH + O2 + H+ + Phenylpropanoate → cis-3-(3-carboxyethyl)-3,5-cyclohexadiene-1,2-diol + NAD  (cytosol)
   Genes: cpot:FOB25_17735 or cyo:CD187_06585 or cpot:FOB25_17720 or cpot:FOB25_09175 or cpot:FOB25_17740

13. 3-(Cis-5,6-Dihydroxycyclohexa-1,3-Dien-1-Yl)Propanoate:Nad+ Oxidoreductase, EC 1.3.1.87
   NAD + cis-3-(3-carboxyethyl)-3,5-cyclohexadiene-1,2-diol → NADH + H+ + 2,3-Dihydroxyphenylpropanoate  (cytosol)
   Genes: cpot:FOB25_17725

14. 2,3-dihydroxypheylpropionate 1,2-dioxygenase, EC 1.13.11.16
   O2 + 2,3-Dihydroxyphenylpropanoate → 2-Hydroxy-6-oxonona-2,4-diene-1,9-dioate + H+  (cytosol)
   Genes: cpot:FOB25_06055

15. 2-Hydroxy-6-Oxonona-2,4-Diene-1,9-Dioate Succinylhydrolase, EC 3.7.1.-, 3.7.1.14
   2-Hydroxy-6-oxonona-2,4-diene-1,9-dioate + H2O → Succinate + H+ + Oxopent-4-enoate  (cytosol)
   Genes: cpot:FOB25_06050

16. 2-oxopent-4-enoate hydratase, EC 4.2.1.80
   Oxopent-4-enoate + H2O ⇌ 4-Hydroxy-2-oxovalerate  (cytosol)
   Genes: ebw:BWG_0239 or cpot:FOB25_06045

17. 4-Hydroxy-2-Oxopentanoate Pyruvate-Lyase (Acetaldehyde-Forming), EC 4.1.3.39
   Pyruvate + Acetaldehyde ⇌ 4-Hydroxy-2-oxovalerate  (cytosol)
   Genes: cyo:CD187_18570

18. trans-Cinnamate,NADH:oxygen oxidoreductase (2,3-hydroxylating), EC 1.14.12.19
   NADH + O2 + H+ + (E)-Cinnamate → cis-3-(3-Carboxyethenyl)-3,5-cyclohexadiene-1,2-diol + NAD  (cytosol)
   Genes: cpot:FOB25_17735 or cyo:CD187_06585 or cpot:FOB25_17720 or cpot:FOB25_09175 or cpot:FOB25_17740

19. (2E)-3-(Cis-5,6-Dihydroxycyclohexa-1,3-Dien-1-Yl)Prop-2-Enoate:Nad+ Oxidoreductase, EC 1.3.1.87
   NAD + cis-3-(3-Carboxyethenyl)-3,5-cyclohexadiene-1,2-diol → 2,3-dihydroxicinnamic acid + NADH + H+  (cytosol)
   Genes: cpot:FOB25_17725

20. 2,3-dihydroxycinnamate 1,2-dioxygenase, EC 1.13.11.16
   O2 + 2,3-dihydroxicinnamic acid → 2-Hydroxy-6-ketononatrienedioate + H+  (cytosol)
   Genes: cpot:FOB25_06055

21. 2-hydroxy-6-ketononotrienedioate hydrolase, EC 3.7.1.-, 3.7.1.14
   H2O + 2-Hydroxy-6-ketononatrienedioate → H+ + Fumarate + Oxopent-4-enoate  (cytosol)
   Genes: cpot:FOB25_06050

22. 2-oxepin-2(3H)-ylideneacetyl-CoA hydrolyase, EC 3.3.2.12, 3.7.1.16
   2-Oxepin-2(3H)-ylideneacetyl-CoA + H2O ⇌ (5Z)-3,8-dioxooct-5-enoyl-CoA  (cytosol)
   Genes: cpot:FOB25_02025

23. 3-Oxo-5,6-Dehydrosuberyl-Coa Semialdehyde:Nadp+ Oxidoreductase, EC 1.17.1.7, 1.2.1.91
   (5Z)-3,8-dioxooct-5-enoyl-CoA + H2O + NADP ⇌ (5Z)-7-carboxy-3-oxohept-5-enoyl-CoA + NADPH + 2 H+  (cytosol)
   Genes: cpot:FOB25_02025

24. 3-oxo-5,6-dehydrosuberyl-CoA thiolase, EC 2.3.1.16
   CoA + (5Z)-7-carboxy-3-oxohept-5-enoyl-CoA ⇌ Acetyl-CoA + 5-Carboxy-2-pentenoyl-CoA  (cytosol)
   Genes: cpot:FOB25_01975 or cpot:FOB25_01990

25. Succinyl-CoA:acetyl-CoA C-acyltransferase, EC 2.3.1.-, 2.3.1.16, 2.3.1.174
   Acetyl-CoA + Succinyl-CoA ⇌ 3-Oxoadipyl-CoA + CoA  (cytosol)
   Genes: cpot:FOB25_18620 or cpot:FOB25_01975 or cpot:FOB25_10785

26. 3-Hydroxyadipyl-Coa Dehydrogenase, EC 1.1.1.157, 1.1.1.35
   (3S)-3-Hydroxyadipyl-CoA + NAD ⇌ NADH + H+ + 3-Oxoadipyl-CoA  (cytosol)
   Genes: cpot:FOB25_01985 or cpot:FOB25_23365 or cpot:FOB25_10780 or cpot:FOB25_18625

27. Acetaldehyde Dehydrogenase (Acetylating), EC 1.2.1.10
   NAD + CoA + Acetaldehyde ⇌ NADH + Acetyl-CoA + H+  (cytosol)
   Genes: cpot:FOB25_22285 or cpot:FOB25_18215 or cpot:FOB25_06040

28. 2,3-Dehydroadipyl-Coa Hydratase, EC 4.2.1.17
   (3S)-3-Hydroxyadipyl-CoA ⇌ 5-Carboxy-2-pentenoyl-CoA + H2O  (cytosol)
   Genes: cpot:FOB25_01995 or dex:HWD60_13890 or cpot:FOB25_10780 or cpot:FOB25_18625

29. 3-(3-Hydroxyphenyl)Propanoate,Nadh:Oxygen Oxidoreductase (2-Hydroxylating), EC 1.14.13.127
   Dihydro-3-coumaric acid + NADH + O2 + H+ → 2,3-Dihydroxyphenylpropanoate + H2O + NAD  (cytosol)
   Genes: cpot:FOB25_06060

30. (2E)-3-(3-Hydroxyphenyl)Prop-2-Enoate,Nadh:Oxygen Oxidoreductase (2-Hydroxylating), EC 1.14.13.127
   3-Coumaric acid + NADH + O2 + H+ → 2,3-dihydroxicinnamic acid + H2O + NAD  (cytosol)
   Genes: cpot:FOB25_06060

31. N-Benzoylglycine amidohydrolase, EC 3.5.1.32
   Hippurate + H2O ⇌ Glycine + Benzoate  (cytosol)
   Genes: lne:FZC33_21185

32. 2-(1,2-Epoxy-1,2-Dihydrophenyl)Acetyl-Coa Isomerase, EC 5.3.3.18
   2-Oxepin-2(3H)-ylideneacetyl-CoA → 2-(1,2-Epoxy-1,2-dihydrophenyl)acetyl-CoA  (cytosol)
   Genes: cpot:FOB25_01990

Genes: wfu:AXE80_01435, cpot:FOB25_02005, klw:DA718_15570, pob:LPB03_08155, cpot:FOB25_02010, cyo:CD187_14275, cpot:FOB25_02000, snz:DC008_03770, cpot:FOB25_18620, cpot:FOB25_01975, cpot:FOB25_10785, cpot:FOB25_03105, cpot:FOB25_09585, cpot:FOB25_20355, cpot:FOB25_02025, tmz:Tmz1t_0200, eba:ebA5395, azd:CDA09_15505, dov:DSCO28_35770, dba:Dbac_1405, cyo:CD187_14225, dalk:DSCA_28400, dwd:DSCW_47150, cyo:CD187_18570, cpot:FOB25_01985, cpot:FOB25_23365, cpot:FOB25_10780, cpot:FOB25_18625, cpot:FOB25_22285, cpot:FOB25_18215, cpot:FOB25_06040, cpot:FOB25_01995, dex:HWD60_13890, ebw:BWG_0239, cpot:FOB25_06045, mag:amb2852, cpot:FOB25_01990, cpot:FOB25_06060, lagg:B0E33_10030, vei:Veis_0353, tep:TepRe1_1798, cpot:FOB25_06055, cpot:FOB25_10235, cyo:CD187_14235, cpot:FOB25_17735, cyo:CD187_06585, cpot:FOB25_17720, cpot:FOB25_09175, cpot:FOB25_17740, lne:FZC33_21185, cpot:FOB25_06050, cpot:FOB25_17725

Subsystem: Phenylalanine metabolism